One subsystem of Draft network from reut, a genome-scale metabolic model of Ralstonia pseudosolanacearum GMI1000: 23 reactions and 23 genes.

reaction | equation | compartment | EC | gene rule | PMID
sirohydrochlorin cobaltochelatase | Co2+ + shcl => cobtpc + 2 H+ | cytosol | 4.99.1.3 | RSc2418 | -
uroporphyrinogen methyltransferase | Uroporphyrinogen III + 2 sam => H+ + 2 sah + dscl | cytosol | 2.1.1.107 | (RSc2420) or (RSc2356) or (no_ortholog) | -
uroporphyrinogen decarboxylase | uppg1 + 4 H+ => 4 CO2 + cppi | cytosol | 4.1.1.37 | RSc3303 | -
uroporphyrinogen decarboxylase (uroporphyrinogen III) | Uroporphyrinogen III + 4 H+ => cpp + 4 CO2 | cytosol | 4.1.1.37 | RSc3303 | -
coproporphyrinogen oxidase (O2 required) | 2 H+ + O2 + cpp => 2 CO2 + 2 H2O + pphg | cytosol | 1.3.3.3 | RSc2192 | -
protoporphyrinogen oxidase (anaerobic) | 3 fum + pphg => ppix + 3 succ | cytosol | 1.3.3.4 | (RSc0168) or (no_ortholog) | -
ferrochelatase | fe2 + ppix => pth + 2 H+ | cytosol | 4.99.1.1 | RSc2643 | -
Heme O synthase | H2O + pth + frdp + H+ => Heme O C49H56FeN4O5 + Diphosphate | cytosol | 2.5.1.- | RSc0372 | -
putative hemeA synthase | H2O + Heme O C49H56FeN4O5 => Heme A C49H55FeN4O6 + 2 h2 | cytosol | - | RSc0371 | -
protoporphyrinogen oxidase (aerobic) | 3 O2 + 2 pphg => 6 H2O + 2 ppix | cytosol | 1.3.3.4 | (RSc0168) or (no_ortholog) | -
Cobinamide adenyltransferase | cobacd + ATP C10H12N5O13P3 => acda + pppi | cytosol | 2.5.1.17 | (RSc2663) or (RSp0616) | -
adenosylcobyric acid synthase | acda + 4 ATP C10H12N5O13P3 + 4 H2O + 4 gln => 3 H+ + 4 ADP C10H12N5O10P2 + 4 glu + 4 Phosphate + acha | cytosol | 6.3.5.10 | RSc2390 | -
cobalamin biosynthetic protein CobC | amppo + acha + ATP C10H12N5O13P3 => Phosphate + 2 H+ + ADP C10H12N5O10P2 + adcba | cytosol | 6.3.1.10 | (RSc2393) or (RSc2392) | -
Cobinamide adenyltransferase | ATP C10H12N5O13P3 + cbi <=> adcba + pppi | cytosol | 2.5.1.17 | (RSc2663) or (RSp0616) | -
Adenosyl cobinamide kinase | adcba + ATP C10H12N5O13P3 => adcbap + H+ + ADP C10H12N5O10P2 | cytosol | 2.7.1.156 | RSc2391 | -
Adenosyl cobinamide phosphate guanyltransferase | adcbap + GTP C10H12N5O14P3 => Diphosphate + agdpcba | cytosol | 2.7.7.62 | RSc2391 | -
Adenosylcobalamin 5'-phosphate synthase | N1-(alpha-D-ribosyl)-5,6-dimethylbenzimidazole + agdpcba => GMP C10H12N5O8P + H+ + Adenosylcobalamin | cytosol | 2.7.8.26 | RSc2396 | -
cobalamin biosynthetic protein CobC | acha + ATP C10H12N5O13P3 + d1ap2oop => adcbap + Phosphate + 2 H+ + ADP C10H12N5O10P2 | cytosol | 6.3.1.10 | (RSc2393) or (RSc2392) | -
Glutamyl-tRNA synthetase | TRNA (Glu) + ATP C10H12N5O13P3 + glu => L-Glutamyl-tRNA(Glu) + AMP C10H12N5O7P + Diphosphate + H+ | cytosol | 6.1.1.17 | (RSc2210) or (RSc1179) | -
glutamyl-tRNA reductase | L-Glutamyl-tRNA(Glu) + NADPH + H+ => NADP+ + TRNA (Glu) + L-Glutamate 1-semialdehyde | cytosol | 1.2.1.70 | RSc2900 | -
glutamate-1-semialdehyde aminotransferase | L-Glutamate 1-semialdehyde <=> 5aop | cytosol | 5.4.3.8 | RSc0666 | -
porphobilinogen synthase | 2 5aop => H+ + 2 H2O + pbg | cytosol | 4.2.1.24 | RSc2989 | -
hydroxymethylbilane synthase | H2O + 4 pbg => 4 Ammonium + hmb | cytosol | 2.5.1.16 | RSc2357 | -

Genes: RSc0168, no_ortholog, RSc0371, RSc2210, RSc1179, RSc2900, RSc2396, RSc2418, RSc2643, RSc2420, RSc2356, RSc0666, RSc2390, RSc2192, RSc3303, RSc2393, RSc2392, RSc2391, RSc0372, RSc2357, RSc2663, RSp0616, RSc2989

Subsystem: Porphyrin and Chlorophyll metabolism